Galactose metabolism in Salmonella enterica subsp enterica serovar Newport str CVM 19567
Subsystem of AGORA2 Salmonella enterica subsp enterica serovar Newport str CVM 19567, a genome-scale metabolic model of Salmonella enterica subsp enterica serovar Newport str CVM 19567, version 2.01. It holds 10 reactions and 15 genes.

1. 2-dehydro-3-deoxy-6-phosphogalactonate aldolase (DDPGALA), EC 4.1.2.21
   2-Dehydro-3-deoxy-D-galactonate 6-phosphate <-> Glyceraldehyde 3-phosphate + Pyruvate  (cytosol)
   Genes: SEEN567_RS31020

2. galactose-6-phosphate isomerase (GAL6PI), EC 5.3.1.26
   6-Phospho-D-galactose <-> D-Tagatose 6-phosphate  (cytosol)
   Genes: WP_000151691.1 or SEEN567_RS26125

3. Galactitol-1-phosphate dehydrogenase (GLTPD), EC 1.1.1.251
   Galactitol 1-phosphate + NAD+ <-> H+ + NADH + D-Tagatose 6-phosphate  (cytosol)
   Genes: (WP_000844180.1 or SEEN567_RS31265) or (SEEN567_RS31265 or WP_000844180.1)

4. Galactokinase (GALK), EC 2.7.1.6
   ATP + D-Galactose -> ADP + D-galactopyranose 1-phosphate + H+  (cytosol)
   Genes: SEEN567_RS38100 or WP_001049365.1

5. Galactose-1-Phosphate Uridylyltransferase (GALT), EC 2.7.7.10, 2.7.7.64
   D-galactopyranose 1-phosphate + H+ + UTP <-> Diphosphate + UDP-D-galactose(2-)  (cytosol)
   Genes: SEEN567_RS38095 or WP_000187469.1

6. UDPglucose 4-Epimerase (UDPG4E), EC 5.1.3.2
   UDPglucose <-> UDP-D-galactose(2-)  (cytosol)
   Genes: SEEN567_RS38090 or WP_001265464.1

7. UDPglucose-Hexose-1-Phosphate Uridylyltransferase (UGLT), EC 2.7.7.12
   D-galactopyranose 1-phosphate + UDPglucose <-> D-Glucose 1-phosphate + UDP-D-galactose(2-)  (cytosol)

8. UTP-Glucose-1-Phosphate Uridylyltransferase (GALU), EC 2.7.7.9
   D-Glucose 1-phosphate + H+ + UTP <-> Diphosphate + UDPglucose  (cytosol)
   Genes: SEEN567_RS32880 or WP_000729450.1 or SEEN567_RS27265

9. galactitol-1-phosphate:NAD+ oxidoreductase (GTLPOR)
   Galactitol 1-phosphate + NAD+ <-> L-Tagatose 6-phosphate + NADH  (cytosol)
   Genes: WP_000844180.1 or SEEN567_RS31265

10. 1,4-Lactone hydroxyacylhydrolase (LHAH)
   1,4-Lactone + H2O <-> 4-Hydroxyacid + H+  (cytosol)
   Genes: WP_000560527.1